Listeria monocytogenes EGD-e (ModelSEED/ProjectNotebooks): Galactose metabolism
Organism: Listeria monocytogenes EGD
5 reactions and 7 genes.
The model file names no subsystems; reactions are grouped by the subsystem or pathway that their identifiers have in BiGG, VMH, KEGG or MetaCyc, so a group may be only a fragment of its pathway.

reaction | equation | compartment | EC | gene rule | PMID
rxn00575: alpha-D-Glucoside glucohydrolase | Sucrose + H2O ⇌ D-Fructose + D-Glucose | cytosol | 3.2.1.10, 3.2.1.20, 3.2.1.48 | peg_182 | -
rxn03856: Galactitol-1-phosphate:NAD oxidoreductase | Galactitol 1-phosphate + NAD ⇌ D-Tagatose 6-phosphate + NADH + H+ | cytosol | 1.1.1.-, 1.1.1.251 | peg_2652 or peg_501 | -
rxn02314: ATP:D-tagatose-6-phosphate 1-phosphotransferase | D-Tagatose 6-phosphate + ATP ⇌ ADP + D-Tagatose 1,6-biphosphate | cytosol | 2.7.1.11, 2.7.1.144, 2.7.1.56 | peg_1563 or peg_2326 | -
rxn00787: D-Tagatose 1,6-bisphosphate triosephosphate lyase | D-Tagatose 1,6-biphosphate ⇌ Glycerone-phosphate + Glyceraldehyde3-phosphate | cytosol | 4.1.2.40 | peg_534 | -
rxn00214: UDPglucose 4-epimerase | UDP-glucose ⇌ UDP-galactose | cytosol | 5.1.3.2 | peg_2467 | -